Lipopolysaccharide biosynthesis in Salmonella enterica subsp enterica serovar Heidelberg str CFSAN00325
Subsystem of AGORA2 Salmonella enterica subsp enterica serovar Heidelberg str CFSAN00325, a genome-scale metabolic model of Salmonella enterica subsp enterica serovar Heidelberg str CFSAN00325, version 2.01. It holds 30 reactions and 23 genes.

1. 3-deoxy-D-manno-octulosonic-acid 8-phosphate synthease, reversible, EC 2.5.1.55
   D-Arabinose 5-phosphate + H2O + Phosphoenolpyruvate <=> 3-Deoxy-D-manno-octulosonate 8-phosphate + phosphate  (cytosol)
   Genes: CFSAN00325_RS32350

2. 3-deoxy-manno-octulosonate-8-phosphatase, EC 3.1.3.45
   H2O + 3-Deoxy-D-manno-octulosonate 8-phosphate => 3-Deoxy-D-manno-2-octulosonate + phosphate  (cytosol)
   Genes: CFSAN00325_RS29710

3. 3-deoxy-manno-octulosonate cytidylyltransferase, EC 2.7.7.38
   CTP + 3-Deoxy-D-manno-2-octulosonate => CMP-3-deoxy-D-manno-octulosonate + Diphosphate  (cytosol)
   Genes: CFSAN00325_RS38830

4. 3-deoxy-D-manno-octulosonic acid transferase, EC 2.4.99.13
   CMP-3-deoxy-D-manno-octulosonate + KDO-lipid IV(A) <=> CMP + H+ + KDO(2)-lipid IV(A)  (cytosol)

5. Endotoxin Synthesis (lauroyl transferase), EC 2.3.1.-
   Dodecanoyl-ACP (n-C12:0ACP) + KDO(2)-lipid IV(A) => acyl carrier protein + KDO(2)-lipid IV(A) with laurate  (cytosol)
   Genes: CFSAN00325_RS31795 or CFSAN00325_RS26390 or CFSAN00325_RS32720

6. Endotoxin Synthesis (myristoyl transferase), EC 2.3.1.-
   KDO(2)-lipid IV(A) with laurate + Myristoyl-ACP (n-C14:0ACP) => acyl carrier protein + KDO(2)-lipid (A)  (cytosol)

7. heptosyltransferase I (LPS core synthesis), EC 2.4.1.-
   ADP-L-glycero-D-manno-heptose + KDO(2)-lipid (A) => ADP + H+ + heptosyl-kdo2-lipidA  (cytosol)
   Genes: CFSAN00325_RS27425

8. heptosyltransferase II (LPS core synthesis), EC 2.4.1.-
   ADP-L-glycero-D-manno-heptose + heptosyl-kdo2-lipidA => ADP + H+ + heptosyl-heptosyl-kdo2-lipidA  (cytosol)
   Genes: CFSAN00325_RS27430

9. LPS heptose kinase I (LPS core synthesis), EC 2.7.1.166
   ATP + heptosyl-heptosyl-kdo2-lipidA => ADP + H+ + phospho-heptosyl-heptosyl-kdo2-lipidA  (cytosol)
   Genes: CFSAN00325_RS27385

10. heptosyltransferase III (LPS core synthesis), EC 2.4.1.-
   ADP-L-glycero-D-manno-heptose + phospho-heptosyl-heptosyl-kdo2-lipidA => ADP + H+ + heptosyl-phospho-heptosyl-heptosyl-kdo2-lipidA  (cytosol)
   Genes: CFSAN00325_RS27375

11. LPS heptose kinase II (LPS core synthesis), EC 2.7.1.167
   ATP + heptosyl-phospho-heptosyl-heptosyl-kdo2-lipidA => ADP + H+ + phospho-heptosyl-phospho-heptosyl-heptosyl-kdo2-lipidA  (cytosol)
   Genes: CFSAN00325_RS27410

12. 3-deoxy-D-manno-octulosonic acid transferase III (LPS core biosynthesis), EC 2.4.99.12
   CMP-3-deoxy-D-manno-octulosonate + phospho-heptosyl-phospho-heptosyl-heptosyl-kdo2-lipidA => CMP + H+ + kdo-phospho-heptosyl-phospho-heptosyl-heptosyl-kdo2-lipidA  (cytosol)
   Genes: CFSAN00325_RS27415

13. rhamnosyltransferase I (LPS core biosynthesis), EC 2.4.1.-
   dTDP-L-rhamnose + kdo-phospho-heptosyl-phospho-heptosyl-heptosyl-kdo2-lipidA => dTDP + H+ + inner core oligosaccharide lipid A (E coli)  (cytosol)

14. glucosyltransferase I (LPS core synthesis), EC 2.4.1.-
   inner core oligosaccharide lipid A (E coli) + UDPglucose => glucosyl-inner core oligosaccharide lipid A + H+ + UDP  (cytosol)
   Genes: CFSAN00325_RS27380

15. galactosyltransferase I (LPS core synthesis), EC 2.4.1.-
   glucosyl-inner core oligosaccharide lipid A + UDPglucose => galactosyl-glucosyl-inner core oligosaccharide lipid A + H+ + UDP  (cytosol)
   Genes: CFSAN00325_RS27395

16. glucosyltransferase II (LPS core synthesis), EC 2.4.1.-
   galactosyl-glucosyl-inner core oligosaccharide lipid A + UDPglucose => glucosyl-galactosyl-glucosyl-inner core oligosaccharide lipid A + H+ + UDP  (cytosol)

17. glucosyltransferase III (LPS core synthesis), EC 2.4.1.-
   glucosyl-galactosyl-glucosyl-inner core oligosaccharide lipid A + UDPglucose => glucosyl-glucosyl-galactosyl-glucosyl-inner core oligosaccharide lipid A + H+ + UDP  (cytosol)

18. heptosyltransferase IV (LPS core synthesis), EC 2.4.1.56
   ADP-L-glycero-D-manno-heptose + glucosyl-glucosyl-galactosyl-glucosyl-inner core oligosaccharide lipid A => ADP + core oligosaccharide lipid A + H+  (cytosol)
   Genes: CFSAN00325_RS27420

19. 3-deoxy-D-manno-octulosonic acid transferase, EC 2.4.99.12
   CMP-3-deoxy-D-manno-octulosonate + 2,3,23-Tetrakis(beta-hydroxymyristoyl)-D-glucosaminyl-1,6-beta-D-glucosamine 1,4-bisphosphate => CMP + H+ + KDO-lipid IV(A)  (cytosol)

20. sedoheptulose 7-phosphate isomerase (reversible), EC 5.3.1.-
   Sedoheptulose 7-phosphate <=> D-Glycero-D-manno-heptose 7-phosphate  (cytosol)

21. D-glycero-D-manno-heptose 7-phosphate kinase, EC 2.7.1.167, 2.7.7.70
   ATP + D-Glycero-D-manno-heptose 7-phosphate => ADP + D-Glycero-D-manno-heptose 1,7-bisphosphate + H+  (cytosol)

22. D-glycero-D-manno-heptose 1,7-bisphosphate phosphatase, EC 3.1.3.82, 3.1.3.83
   D-Glycero-D-manno-heptose 1,7-bisphosphate + H2O => D-Glycero-D-manno-heptose 1-phosphate + phosphate  (cytosol)
   Genes: CFSAN00325_RS36395

23. D-glycero-D-manno-hepose 1-phosphate adenyltransferase, EC 2.7.1.167, 2.7.7.70
   ATP + D-Glycero-D-manno-heptose 1-phosphate + H+ => ADP-D-glycero-D-manno-heptose + Diphosphate  (cytosol)

24. ADP-D-glycero-D-manno-heptose epimerase, EC 5.1.3.20
   ADP-D-glycero-D-manno-heptose => ADP-L-glycero-D-manno-heptose  (cytosol)
   Genes: CFSAN00325_RS27435

25. dTDP-4-dehydrorhamnose reductase, reversible, EC 1.1.1.133
   dTDP-4-dehydro-6-deoxy-L-mannose(2-) + H+ + NADPH <=> dTDP-L-rhamnose + NADP+  (cytosol)
   Genes: CFSAN00325_RS30780

26. UDP-3-O-acetylglucosamine deacetylase, EC 3.5.1.108
   H2O + UDP-3-O-(3-hydroxytetradecanoyl)-N-acetylglucosamine => Acetate + UDP-3-O-(3-hydroxytetradecanoyl)-D-glucosamine  (cytosol)
   Genes: CFSAN00325_RS37035

27. UDP-3-O-(3-hydroxymyristoyl)glucosamine acyltransferase, EC 2.3.1.191
   (R)-3-Hydroxytetradecanoyl-[acyl-carrier protein] + UDP-3-O-(3-hydroxytetradecanoyl)-D-glucosamine => acyl carrier protein + H+ + UDP-2,3-bis(3-hydroxytetradecanoyl)glucosamine  (cytosol)
   Genes: CFSAN00325_RS36505

28. Lipid A disaccaride synthase, EC 2.4.1.182
   2,3-Bis(3-hydroxytetradecanoyl)-beta-D-glucosaminyl 1-phosphate + UDP-2,3-bis(3-hydroxytetradecanoyl)glucosamine => H+ + Lipid A Disaccharide + UDP  (cytosol)
   Genes: CFSAN00325_RS36490

29. Tetraacyldisaccharide 4kinase, EC 2.7.1.130
   ATP + Lipid A Disaccharide => ADP + H+ + 2,3,23-Tetrakis(beta-hydroxymyristoyl)-D-glucosaminyl-1,6-beta-D-glucosamine 1,4-bisphosphate  (cytosol)
   Genes: CFSAN00325_RS38845

30. UDP-sugar hydrolase, EC 3.6.1.45
   H2O + UDP-2,3-bis(3-hydroxytetradecanoyl)glucosamine => 2 H+ + 2,3-Bis(3-hydroxytetradecanoyl)-beta-D-glucosaminyl 1-phosphate + UMP  (cytosol)
   Genes: CFSAN00325_RS44675